Lipopolysaccharide biosynthesis in Shewanella baltica
Subsystem of Shewanella_baltica_S5_bc05_testmultiplegenomes (TheMEMOLab/SalmonMicrobialGenomeAtlas_SMGA), a genome-scale metabolic model of Shewanella baltica. It holds 17 reactions and 18 genes.
The model file names no subsystems; reactions are grouped by the subsystem or pathway that their identifiers have in BiGG, VMH, KEGG or MetaCyc, so a group may be only a fragment of its pathway.

1. phosphoenolpyruvate D arabinose 5 phosphate C 1 carboxyvinyltransferase phosphate hydrolysing 2 carboxy 2 oxoethyl forming (R_rxn02331), EC 2.5.1.55, 4.1.2.16
   H2O + Phosphoenolpyruvate + D-Arabinose 5-phosphate => Phosphate + 3-Deoxy-D-manno-octulosonate 8-phosphate  (cytosol)
   Genes: Shewanella_baltica_S5_bc05__testmultiplegenomes.RAST.CDS.763

2. 3 Deoxy D manno octulosonate 8 phosphate 8 phosphohydrolase (R_rxn02404), EC 3.1.3.45
   H2O + 3-Deoxy-D-manno-octulosonate 8-phosphate => Phosphate + 3-Deoxy-D-manno-2-octulosonate  (cytosol)
   Genes: Shewanella_baltica_S5_bc05__testmultiplegenomes.RAST.CDS.3842

3. CTP 3 deoxy D manno octulosonate cytidylyltransferase (R_rxn02405), EC 2.7.7.38
   CTP + 3-Deoxy-D-manno-2-octulosonate => H+ + Diphosphate + CMP-3-deoxy-D-manno-octulosonate  (cytosol)
   Genes: Shewanella_baltica_S5_bc05__testmultiplegenomes.RAST.CDS.2450

4. CMP 3 deoxy D manno oct 2 ulosonate lipid IVA 3 deoxy D manno oct 2 ulosonate transferase (R_rxn03182), EC 2.4.99.12
   CMP-3-deoxy-D-manno-octulosonate + 2,3,2'3'-Tetrakis(beta-hydroxymyristoyl)-D-glucosaminyl-1,6-beta-D-glucosamine 1,4'-bisphosphate <=> H+ + CMP + KDO-lipid IV(A)  (cytosol)
   Genes: Shewanella_baltica_S5_bc05__testmultiplegenomes.RAST.CDS.4668

5. CMP 3 deoxy D manno oct 2 ulosonate KDO lipid IVA 3 deoxy D manno oct 2 ulosonate transferase (R_rxn03439), EC 2.4.99.13
   CMP-3-deoxy-D-manno-octulosonate + KDO-lipid IV(A) <=> H+ + CMP + KDO(2)-lipid IV(A)  (cytosol)
   Genes: Shewanella_baltica_S5_bc05__testmultiplegenomes.RAST.CDS.4668

6. R05146 (R_rxn06865), EC 2.3.1.-, 2.3.1.241
   KDO(2)-lipid IV(A) + Dodecanoyl-ACP (n-C12:0ACP) => ACP + KDO(2)-lipid IV(A) with laurate  (cytosol)
   Genes: Shewanella_baltica_S5_bc05__testmultiplegenomes.RAST.CDS.3596

7. R05075 (R_rxn06848), EC 2.3.1.-
   Myristoyl-ACP (n-C14:0ACP) + KDO(2)-lipid IV(A) with laurate => ACP + KDO(2)-lipid (A)  (cytosol)
   Genes: Shewanella_baltica_S5_bc05__testmultiplegenomes.RAST.CDS.1980

8. ATP KDO lipid IVA 3 deoxy alpha D manno oct 2 ulopyranose 4 phosphotransferase (R_rxn16609), EC 2.7.1.166
   ATP + KDO-lipid IV(A) => H+ + ADP + 4-O-Phospho-alpha-Kdo-(2->6)-lipid IVA  (cytosol)
   Genes: Shewanella_baltica_S5_bc05__testmultiplegenomes.RAST.CDS.4667

9. ATP D glycero beta D manno heptose 7 phosphate 1 phosphotransferase (R_rxn03918), EC 2.7.1.167
   ATP + D-Glycero-D-manno-heptose 7-phosphate => H+ + ADP + D-Glycero-D-manno-heptose 1,7-bisphosphate  (cytosol)
   Genes: Shewanella_baltica_S5_bc05__testmultiplegenomes.RAST.CDS.3595 or Shewanella_baltica_S5_bc05__testmultiplegenomes.RAST.CDS.3595

10. D glycero beta D manno heptose 1 7 bisphosphate 7 phosphohydrolase (R_rxn03919), EC 3.1.3.82
   H2O + D-Glycero-D-manno-heptose 1,7-bisphosphate => Phosphate + D-Glycero-D-manno-heptose 1-phosphate  (cytosol)
   Genes: Shewanella_baltica_S5_bc05__testmultiplegenomes.RAST.CDS.2736

11. ATP D glycero beta D manno heptose 1 phosphate adenylyltransferase (R_rxn03916), EC 2.7.7.70
   ATP + D-Glycero-D-manno-heptose 1-phosphate => Diphosphate + ADP-D-glycero-D-manno-heptose  (cytosol)
   Genes: Shewanella_baltica_S5_bc05__testmultiplegenomes.RAST.CDS.3595 or Shewanella_baltica_S5_bc05__testmultiplegenomes.RAST.CDS.3595

12. 3 Hydroxytetradecanoly acyl carrier protein UDP N acetyl glucosamine 3 O 3 hydroxytetradecanoyltransferase (R_rxn06729), EC 2.3.1.129
   H+ + UDP-N-acetyl-D-glucosamine + (R)-3-Hydroxytetradecanoyl-[acyl-carrier protein] => UDP-3-O-(3-hydroxytetradecanoyl)-N-acetylglucosamine + ACP  (cytosol)
   Genes: Shewanella_baltica_S5_bc05__testmultiplegenomes.RAST.CDS.1482 or (Shewanella_baltica_S5_bc05__testmultiplegenomes.RAST.CDS.1816 or Shewanella_baltica_S5_bc05__testmultiplegenomes.RAST.CDS.4296 or Shewanella_baltica_S5_bc05__testmultiplegenomes.RAST.CDS.4295)

13. UDP 3 O 3R 3 hydroxymyristoyl N acetylglucosamine amidohydrolase (R_rxn03146), EC 3.5.1.108
   H2O + UDP-3-O-(3-hydroxytetradecanoyl)-N-acetylglucosamine <=> Acetate + UDP-3-O-(3-hydroxytetradecanoyl)-D-glucosamine  (cytosol)
   Genes: Shewanella_baltica_S5_bc05__testmultiplegenomes.RAST.CDS.4204

14. 3R 3 hydroxymyristoyl acyl carrier protein UDP 3 O 3R 3 hydroxymyristoyl alpha D glucosamine N acetyltransferase (R_rxn06723), EC 2.3.1.191
   UDP-3-O-(3-hydroxytetradecanoyl)-D-glucosamine + (R)-3-Hydroxytetradecanoyl-[acyl-carrier protein] => UDP-2,3-bis(3-hydroxytetradecanoyl)glucosamine + ACP  (cytosol)
   Genes: Shewanella_baltica_S5_bc05__testmultiplegenomes.RAST.CDS.1480

15. UDP 2 3 bis3R 3 hydroxymyristoyl alpha D glucosamine 2 3 bis3R 3 hydroxymyristoyl beta D glucosaminyl 1 phosphate phosphohydrolase (R_rxn03130), EC 3.6.1.54
   H2O + UDP-2,3-bis(3-hydroxytetradecanoyl)glucosamine => 2 H+ + UMP + 2,3-Bis(3-hydroxytetradecanoyl)-beta-D-glucosaminyl 1-phosphate  (cytosol)
   Genes: Shewanella_baltica_S5_bc05__testmultiplegenomes.RAST.CDS.1628

16. UDP 2 3 bis3 hydroxytetradecanoylglucosamine 2 3 bis 3 hydroxytetradecanoyl alpha D glucosaminyl 1 phosphate 2 3 bis3 hydroxytetradecanoyl glucosaminyltransferase (R_rxn03159), EC 2.4.1.182
   UDP-2,3-bis(3-hydroxytetradecanoyl)glucosamine + 2,3-Bis(3-hydroxytetradecanoyl)-beta-D-glucosaminyl 1-phosphate <=> UDP + Lipid A Disaccharide  (cytosol)
   Genes: Shewanella_baltica_S5_bc05__testmultiplegenomes.RAST.CDS.1483

17. ATP 2 3 2 3 tetrakis3 hydroxytetradecanoyl D glucosaminyl beta D 1 6 glucosaminyl alpha phosphate 4 O phosphotransferase (R_rxn03181), EC 2.7.1.130
   ATP + Lipid A Disaccharide => H+ + ADP + 2,3,2'3'-Tetrakis(beta-hydroxymyristoyl)-D-glucosaminyl-1,6-beta-D-glucosamine 1,4'-bisphosphate  (cytosol)
   Genes: Shewanella_baltica_S5_bc05__testmultiplegenomes.RAST.CDS.1714

Genes: Shewanella_baltica_S5_bc05__testmultiplegenomes.RAST.CDS.763, Shewanella_baltica_S5_bc05__testmultiplegenomes.RAST.CDS.3842, Shewanella_baltica_S5_bc05__testmultiplegenomes.RAST.CDS.2450, Shewanella_baltica_S5_bc05__testmultiplegenomes.RAST.CDS.1628, Shewanella_baltica_S5_bc05__testmultiplegenomes.RAST.CDS.4204, Shewanella_baltica_S5_bc05__testmultiplegenomes.RAST.CDS.1483, Shewanella_baltica_S5_bc05__testmultiplegenomes.RAST.CDS.1714, Shewanella_baltica_S5_bc05__testmultiplegenomes.RAST.CDS.4668, Shewanella_baltica_S5_bc05__testmultiplegenomes.RAST.CDS.3595, Shewanella_baltica_S5_bc05__testmultiplegenomes.RAST.CDS.2736, Shewanella_baltica_S5_bc05__testmultiplegenomes.RAST.CDS.1480, Shewanella_baltica_S5_bc05__testmultiplegenomes.RAST.CDS.1482, Shewanella_baltica_S5_bc05__testmultiplegenomes.RAST.CDS.1816, Shewanella_baltica_S5_bc05__testmultiplegenomes.RAST.CDS.4296, Shewanella_baltica_S5_bc05__testmultiplegenomes.RAST.CDS.4295, Shewanella_baltica_S5_bc05__testmultiplegenomes.RAST.CDS.1980, Shewanella_baltica_S5_bc05__testmultiplegenomes.RAST.CDS.3596, Shewanella_baltica_S5_bc05__testmultiplegenomes.RAST.CDS.4667